Reactions with no subsystem in Fusicatenibacter saccharivorans (part 2 of 2)
Subsystem of 1150298.0 (lanl/friendlyNets), a genome-scale metabolic model of Fusicatenibacter saccharivorans. It holds 256 reactions and 215 genes.

123. Lysophospholipase L1 (2-acylglycerophosphoglycerol, n-C12:0) (periplasm) (rxn08810_c0), EC 3.1.1.5
   1-Acyl-sn-glycero-3-phosphoglycerol dodecanoyl + H2O ⇌ H+ + ddca + Glycerophosphoglycerol  (cytosol)
   Genes: WP_070100838.1 or WP_055217963.1

124. Lysophospholipase L1 (2-acylglycerophosphoglycerol, n-C14:0) (periplasm) (rxn08811_c0), EC 3.1.1.5
   1-Acyl-sn-glycero-3-phosphoglycerol tetradecanoyl + H2O ⇌ H+ + Glycerophosphoglycerol + Myristic acid  (cytosol)
   Genes: WP_070100838.1 or WP_055217963.1

125. Lysophospholipase L1 (2-acylglycerophosphoglycerol, n-C18:1) (periplasm) (rxn08816_c0), EC 3.1.1.5
   1-Acyl-sn-glycero-3-phosphoglycerol octadec-11-enoyl + H2O ⇌ H+ + Glycerophosphoglycerol + octadecenoate  (cytosol)
   Genes: WP_070100838.1 or WP_055217963.1

126. Lysophospholipase L2 (2-acylglycerophosphoglycerol, n-C16:1) (rxn08849_c0), EC 3.1.1.5
   2-Acyl-sn-glycero-3-phosphoglycerol hexadec-9-enoyl + H2O ⇌ H+ + Glycerophosphoglycerol + hexadecenoate  (cytosol)
   Genes: WP_070100838.1 or WP_055217963.1

127. Lysophospholipase L2 (2-acylglycerophosphoethanolamine, n-C16:1) (rxn08842_c0), EC 3.1.1.5
   2-Acyl-sn-glycero-3-phosphoethanolamine hexadec-9-enoyl + H2O ⇌ H+ + Glycerophosphoethanolamine + hexadecenoate  (cytosol)
   Genes: WP_070100838.1 or WP_055217963.1

128. Lysophospholipase L1 (2-acylglycerophosphoethanolamine, n-C14:1) (periplasm) (rxn08805_c0), EC 3.1.1.5
   1-Acyl-sn-glycero-3-phosphoethanolamine tetradec-7-enoyl + H2O ⇌ H+ + Glycerophosphoethanolamine + tetradecenoate  (cytosol)
   Genes: WP_070100838.1 or WP_055217963.1

129. anteisopentadecanoyl-UDP-glucosyltransferase (monoglucosyl) (rxn10287_c0)
   1,2-Dianteisopentadecanoyl-sn-glycerol + UDP-glucose ⇌ UDP + Monoglucosyl-1,2 dianteisopentadecanoylglycerol  (cytosol)
   Genes: PGS38_RS08190 [WP_055220026.1]

130. anteisopentadecanoyl-UDP-glucosyltransferase (diglucosyl) (rxn10278_c0)
   Monoglucosyl-1,2 dianteisopentadecanoylglycerol + UDP-glucose ⇌ Diglucosyl-1,2 dianteisopentadecanoylglycerol + UDP  (cytosol)
   Genes: PGS38_RS08190 [WP_055220026.1]

131. isohexadecanoyl-phosphatidate cytidylyltransferase (rxn10225_c0), EC 2.7.7.41
   1,2-diisohexadecanoyl-sn-glycerol 3-phosphate + CTP → PPi + H+ + CDP-1,2-diisohexadecanoylglycerol  (cytosol)
   Genes: PGS38_RS00820 [WP_022461500.1]

132. 12-methyl-3-hydroxy-tetra-decanoyl-ACP hydro-lyase (rxn05377_c0), EC 4.2.1.0
   12-methyl-3-hydroxy-tetra-decanoyl-ACP ⇌ 12-methyl-trans-tetra-dec-2-enoyl-ACP + H2O  (cytosol)
   Genes: fabZ [WP_022462591.1]

133. Lactose galactohydrolase (rxn00816_c0), EC 3.2.1.108, 3.2.1.23
   LACT + H2O ⇌ D-Glucose + Galactose  (cytosol)
   Genes: WP_055221287.1 or WP_022462280.1 or WP_055218656.1 or WP_055221677.1 or WP_055220787.1 or WP_055221856.1 or WP_055222163.1 or WP_172704634.1 or WP_055220789.1 or WP_055219689.1 or WP_055220832.1

134. Maltodextrin glucosidase (maltopentaose) (rxn08934_c0)
   Maltopentaose + H2O ⇌ Maltotetraose + D-Glucose  (cytosol)
   Genes: WP_055219822.1

135. Maltodextrin glucosidase (maltohexaose) (rxn08935_c0)
   H2O + Maltohexaose ⇌ D-Glucose + Maltopentaose  (cytosol)
   Genes: WP_055219822.1

136. Maltodextrin glucosidase (maltotetraose) (rxn08933_c0)
   H2O + Maltotetraose ⇌ D-Glucose + Amylotriose  (cytosol)
   Genes: WP_055219820.1

137. Maltodextrin glucosidase (maltoheptaose) (rxn08936_c0)
   Maltoheptaose + H2O ⇌ D-Glucose + Maltohexaose  (cytosol)
   Genes: WP_055219820.1

138. Amylomaltase (maltohexaose) (rxn08129_c0), EC 2.4.1.25
   Maltose + Maltohexaose ⇌ D-Glucose + Maltoheptaose  (cytosol)
   Genes: WP_055220582.1

139. Maltodextrin phosphorylase (maltohexaose) (rxn08942_c0)
   Phosphate + Maltohexaose ⇌ Glucose-1-phosphate + Maltopentaose  (cytosol)
   Genes: WP_055222024.1 or WP_055220586.1

140. Maltodextrin phosphorylase (maltopentaose) (rxn08941_c0)
   Phosphate + Maltopentaose ⇌ Glucose-1-phosphate + Maltotetraose  (cytosol)
   Genes: WP_055222024.1 or WP_055220586.1

141. 1,4-alpha-glucan-branching enzyme (rxn05740_c0)
   Phosphate + Glycogen ⇌ Glucose-1-phosphate + glycogen(n-1)  (cytosol)
   Genes: WP_055222024.1 or WP_055220586.1

142. glycogen synthase (ADPGlc) (rxn08615_c0), EC 2.4.1.21
   glycogen(n-1) + ADPglucose ⇌ Glycogen + ADP  (cytosol)
   Genes: WP_055218231.1

143. CDP-diacylglycerol synthetase (n-C14:1) (rxn08308_c0), EC 2.7.7.41
   1,2-ditetradec-7-enoyl-sn-glycerol 3-phosphate + CTP → CDP-1,2-ditetradec-7-enoylglycerol + PPi + H+  (cytosol)
   Genes: PGS38_RS00820 [WP_022461500.1]

144. O3-acetyl-L-serine:thiosulfate 2-amino-2-carboxyethyltransferase (reducing, L-cysteine-forming) (rxn05733_c0), EC 2.5.1.47, 2.5.1.49
   H2S2O3 + O-Acetyl-L-serine + trdrd → Acetate + Sulfite + H+ + L-Cysteine + trdox  (cytosol)
   Genes: WP_055221811.1

145. citrate oxaloacetate-lyase (forming acetate from the pro-S carboxymethyl group of citrate) (rxn00265_c0), EC 4.1.3.6
   Citrate ⇌ Acetate + Oxaloacetate  (cytosol)
   Genes: WP_055219064.1 or WP_022463044.1 or WP_055219062.1

146. NADH dehydrogenase (menaquinone-8 & 0 protons) (rxn08971_c0), EC 1.6.5.3
   Menaquinone 8 + NADH + H+ → Menaquinol 8 + NAD  (cytosol)
   Genes: WP_055222121.1

147. 7-methyl-3-hydroxy-octanoyl-ACP hydro-lyase (rxn05390_c0), EC 4.2.1.0
   7-methyl-3-hydroxy-octanoyl-ACP ⇌ 7-methyl-trans-oct-2-enoyl-ACP + H2O  (cytosol)
   Genes: fabZ [WP_022462591.1]

148. anteisoheptadecanoyl-UDP-glucosyltransferase (monoglucosyl) (rxn10284_c0)
   1,2-Dianteisoheptadecanoyl-sn-glycerol + UDP-glucose ⇌ Monoglucosyl-1,2 dianteisoheptadecanoylglycerol + UDP  (cytosol)
   Genes: PGS38_RS08190 [WP_055220026.1]

149. anteisoheptadecanoyl-UDP-glucosyltransferase (diglucosyl) (rxn10275_c0)
   UDP-glucose + Monoglucosyl-1,2 dianteisoheptadecanoylglycerol ⇌ Diglucosyl-1,2 dianteisoheptadecanoylglycerol + UDP  (cytosol)
   Genes: PGS38_RS08190 [WP_055220026.1]

150. NAD kinase (dTTP) (rxn10060_c0), EC 2.7.1.23
   TTP + NAD → dTDP + NADP + H+  (cytosol)
   Genes: WP_055218241.1

151. methionyl aminopeptidase (rxn12638_c0)
   gly-pro-L + H2O → L-Proline + Glycine  (cytosol)
   Genes: WP_055221470.1 or WP_055221470.1 or map [WP_022461644.1] or PGS38_RS10995 [WP_022461385.1]

152. isotetradecanoyl-phosphatidate cytidylyltransferase (rxn10222_c0), EC 2.7.7.41
   1,2-diisotetradecanoyl-sn-glycerol 3-phosphate + CTP → PPi + H+ + CDP-1,2-diisotetradecanoylglycerol  (cytosol)
   Genes: PGS38_RS00820 [WP_022461500.1]

153. lactate oxidation (rxn08792_c0), EC 1.1.2.3
   L-Lactate + Ubiquinone-8 → Ubiquinol-8 + Pyruvate  (cytosol)
   Genes: PGS38_RS14430 [WP_055219369.1]

154. UTP:pyruvate 2-O-phosphotransferase (rxn00460_c0), EC 2.7.1.40
   UTP + Pyruvate → UDP + Phosphoenolpyruvate + H+  (cytosol)
   Genes: pyk [WP_022463218.1]

155. pyruvate ferredoxin oxidoreductase (rxn05938_c0), EC 1.2.7.1
   Reducedferredoxin + CO2 + Acetyl-CoA + H+ ⇌ Oxidizedferredoxin + CoA + Pyruvate  (cytosol)
   Genes: WP_055221704.1

156. CTP:pyruvate 2-O-phosphotransferase (rxn00411_c0), EC 2.7.1.40
   Pyruvate + CTP → Phosphoenolpyruvate + H+ + CDP  (cytosol)
   Genes: pyk [WP_022463218.1]

157. 2-Acetolactate pyruvate-lyase (carboxylating) (rxn02185_c0), EC 2.2.1.6
   Pyruvate + 2-Hydroxyethyl-ThPP → TPP + ALCTT  (cytosol)

158. (S)-2-Aceto-2-hydroxybutanoate pyruvate-lyase (carboxylating) (rxn03194_c0), EC 2.2.1.6
   2-Oxobutyrate + 2-Hydroxyethyl-ThPP ⇌ TPP + 2-Aceto-2-hydroxybutanoate  (cytosol)
   Genes: (WP_022463092.1 or ilvN [WP_022462281.1]) and (WP_055221541.1 or WP_055221285.1)

159. pyruvate carboxylase (rxn11274_c0)
   H2O + ATP + CO2 + Pyruvate → ADP + Phosphate + Oxaloacetate + 2 H+  (cytosol)

160. Undecaprenyl-diphospho-N-acetylmuramoyl-(N-acetylglucosamine)- (rxn03406_c0), EC 6.3.1.2
   Undecaprenyl-diphospho-N-acetylmuramoyl-(N-acetylglucosamine)-L-alanyl-D-glutamyl-L-lysyl-D-alanyl-D-alanine + ATP + NH3 → Undecaprenyl-diphospho-N-acetylmuramoyl-(N-acetylglucosamine)-L-alanyl-D-glutaminyl-L-lysyl-D-alanyl-D-alanine + ADP + Phosphate + H+  (cytosol)
   Genes: WP_055217750.1

161. guanylate kinase (GMP:dATP) (rxn09562_c0)
   H+ + dATP + GMP ⇌ GDP + dADP  (cytosol)
   Genes: gmk [WP_022461423.1]

162. 6-methyl-3-hydroxy-octanoyl-ACP hydro-lyase (rxn05365_c0), EC 4.2.1.0
   6-methyl-3-hydroxy-octanoyl-ACP ⇌ 6-methyl-trans-oct-2-enoyl-ACP + H2O  (cytosol)
   Genes: fabZ [WP_022462591.1]

163. Isomaltose 6-alpha-D-glucanohydrolase (rxn01259_c0), EC 3.2.1.10
   Brachiose + H2O → 2 D-Glucose  (cytosol)
   Genes: WP_055219820.1

164. RNA transcription (rxn13784_c0)
   → RNA transcription  (cytosol)
   Genes: (WP_055220813.1 or WP_055220811.1) and WP_022462272.1 and rnc [WP_055218876.1] and WP_055218884.1 and WP_022461576.1 and (WP_055220813.1 or WP_055220811.1) and WP_055221526.1

165. isotetradecanoyl-UDP-glucosyltransferase (monoglucosyl) (rxn10285_c0)
   1,2-Diisotetradecanoyl-sn-glycerol + UDP-glucose ⇌ Monoglucosyl-1,2 diisotetradecanoylglycerol + UDP  (cytosol)
   Genes: PGS38_RS08190 [WP_055220026.1]

166. isotetradecanoyl-UDP-glucosyltransferase (diglucosyl) (rxn10276_c0)
   UDP-glucose + Monoglucosyl-1,2 diisotetradecanoylglycerol ⇌ Diglucosyl-1,2 diisotetradecanoylglycerol + UDP  (cytosol)
   Genes: PGS38_RS08190 [WP_055220026.1]

167. murein D,D-carboxypeptidase (murein5p4p) (periplasm) (rxn08893_c0), EC 3.4.16.4
   two linked disacharide pentapeptide and tetrapeptide murein units (uncrosslinked, middle of chain) + H2O ⇌ D-Alanine + two linked disacharide tetrapeptide murein units (uncrosslinked, middle of chain)  (cytosol)
   Genes: WP_055217836.1 or WP_055219405.1 or WP_055219100.1 or WP_055218800.1 or WP_242856385.1 or WP_238032788.1 or WP_022461224.1

168. UDP-N-acetylmuramoyl-L-alanyl-D-gamma-glutamyl-meso-2,6-diaminopimelate-D-alanine L,D-carboxypeptidase (rxn09359_c0)
   UDP-N-acetylmuramoyl-L-alanyl-D-gamma-glutamyl-meso-2,6-diaminopimelate-D-alanine + H2O ⇌ UDP-N-acetylmuramoyl-L-alanyl-D-gamma-glutamyl-meso-2-6-diaminopimelate + D-Alanine  (cytosol)
   Genes: WP_055220980.1

169. murein D,D-carboxypeptidase (murein5px4p) (periplasm) (rxn08890_c0), EC 3.4.16.4
   two disacharide linked murein units, pentapeptide crosslinked tetrapeptide (A2pm->D-ala) (middle of chain) + H2O ⇌ D-Alanine + two disacharide linked murein units, tetrapeptide corsslinked tetrapeptide (A2pm->D-ala) (middle of chain)  (cytosol)
   Genes: WP_055217836.1 or WP_055219405.1 or WP_055219100.1 or WP_055218800.1 or WP_242856385.1 or WP_238032788.1 or WP_022461224.1

170. D-alanine-poly(phosphoribitol) ligase (rxn10191_c0), EC 6.1.1.13
   45 ATP + 45 D-Alanine + Prenol-45n teichoic acid → 45 PPi + 45 AMP + 90 H+ + Prenol-45n teichoic acid-alanine substituted  (cytosol)

171. stearoyl-lipoteichoic acid synthesis (n=24), unlinked, D-alanine substituted (rxn10318_c0)
   24 ATP + 24 D-Alanine + Stearoyllipoteichoic acid (n=24), linked, unsubstituted → 24 PPi + 24 AMP + 48 H+ + Stearoyllipoteichoic acid (n=24), linked, D-alanine substituted  (cytosol)

172. murein D,D-endopeptidase (murein4px4p) (periplasm) (rxn08895_c0)
   two disacharide linked murein units, tetrapeptide corsslinked tetrapeptide (A2pm->D-ala) (middle of chain) + H2O ⇌ two linked disacharide tetrapeptide murein units (uncrosslinked, middle of chain)  (cytosol)
   Genes: WP_055217836.1 or WP_055219405.1 or WP_055219100.1 or WP_055218800.1 or WP_242856385.1 or WP_238032788.1 or WP_022461224.1

173. 3-hydroxyacyl-[acyl-carrier-protein] dehydratase (n-C18:1) (rxn07980_c0), EC 4.2.1.61
   (R)-3-hydroxy-cis-vacc-11-enoyl-[acyl-carrier protein] ⇌ trans-3-cis-11-vacceoyl-[acyl-carrier protein] + H2O  (cytosol)
   Genes: fabZ [WP_022462591.1]

174. alpha-N-arabinofuranosidase (rxn09988_c0), EC 3.2.1.55
   Arabinan + 2 H2O → 3 L-Arabinose  (cytosol)
   Genes: WP_055220362.1

175. CDP-diacylglycerol synthetase (n-C12:0) (rxn08306_c0), EC 2.7.7.41
   1,2-didodecanoyl-sn-glycerol 3-phosphate + CTP → CDP-1,2-didodecanoylglycerol + PPi + H+  (cytosol)
   Genes: PGS38_RS00820 [WP_022461500.1]

176. aminopeptidase (rxn12643_c0), EC 3.4.13.18
   Ala-Leu + H2O → L-Leucine + L-Alanine  (cytosol)
   Genes: WP_055221470.1 or WP_055221470.1 or map [WP_022461644.1] or PGS38_RS10995 [WP_022461385.1]

177. myristoyl-lipoteichoic acid synthesis (n=24), linked, glucose substituted (rxn10299_c0), EC 2.4.1.52
   Myristoyllipoteichoic acid (n=24), linked, unsubstituted + 24 UDP-glucose ⇌ Myristoyllipoteichoic acid (n=24), linked, glucose substituted + 24 UDP  (cytosol)
   Genes: WP_055221727.1

178. Protein biosynthesis (rxn13782_c0)
   → Protein biosynthesis  (cytosol)
   Genes: WP_055218707.1 or rplK [WP_022463245.1] or (WP_055219458.1 and (WP_044904794.1 or WP_055220862.1) and WP_055220955.1 and rpsR [WP_022461611.1] and WP_055221536.1 and WP_055220831.1 and WP_022461663.1 and rpmA [WP_022462904.1] and rpmD [WP_022461648.1] and WP_055220751.1 and rpsB [WP_022461152.1] and rpsU [WP_004222305.1] and PGS38_RS03345 [WP_022461653.1] and rplT [WP_022461741.1] and WP_055221691.1 and rpsM [WP_022461573.1] and WP_055219853.1 and (WP_055218375.1 or WP_055219456.1 or WP_022462351.1) and rplP [WP_022461659.1] and rpmF [WP_022462729.1] and rpmI [WP_022461742.1] and rpsS [WP_022461662.1] and WP_055220761.1 and WP_055217756.1 and rplM [WP_055219851.1] and rplC [WP_022461666.1] and WP_055220009.1 and WP_055218066.1 and WP_055219446.1 and rplN [WP_022461656.1] and WP_055217758.1 and rpmH [WP_005952426.1] and rplI [WP_022461613.1] and trpS [WP_022461312.1] and WP_055220757.1 and gatC [WP_022462350.1] and rplE [WP_022461654.1] and WP_055222021.1 and rplO [WP_022461647.1] and rplS [WP_022461510.1] and WP_055220759.1 and leuS [WP_022461418.1] and rpmG [WP_055219257.1] and WP_055218064.1 and rpsC [WP_022461660.1] and WP_055219781.1 and rpsT [WP_022462214.1] and rpsQ [WP_022461657.1] and rpsP [WP_022461506.1] and WP_022463246.1 and WP_055220754.1 and WP_055219187.1 and rpsH [WP_022461652.1] and rpsF [WP_022461610.1] and rpmJ [WP_003022746.1] and rpsG [WP_022463259.1] and WP_055218104.1 and rpsO [WP_022462935.1] and rpsE [WP_022461649.1] and PGS38_RS03440 [WP_022461577.1] and rpsD [WP_022461575.1] and WP_055218839.1 and rpmE [WP_022462139.1] and rpmB [WP_022461896.1] and rpsL [WP_022463258.1] and pheS [WP_022461828.1] and rpsK [WP_022461574.1] and rplV [WP_022461661.1] and serS [WP_022461753.1] and rpmC [WP_022461658.1] and rplU [WP_022462906.1] and rplX [WP_022461655.1]) or WP_055220829.1 or WP_055217908.1

179. stearoyl-UDP-glucosyltransferase (monoglucosyl) (rxn10282_c0)
   1,2-Diacyl-sn-glycerol dioctadecanoyl + UDP-glucose ⇌ Monoglucosyl-1,2 distearoylglycerol + UDP  (cytosol)
   Genes: PGS38_RS08190 [WP_055220026.1]

180. stearoyl-UDP-glucosyltransferase (diglucosyl) (rxn10273_c0)
   UDP-glucose + Monoglucosyl-1,2 distearoylglycerol ⇌ Diglucosyl-1,2 distearoylglycerol + UDP  (cytosol)
   Genes: PGS38_RS08190 [WP_055220026.1]

181. stearoyl-lipoteichoic acid synthesis (n=24), linked, unsubstituted (rxn10291_c0), EC 2.7.8.12
   24 CDPglycerol + Diglucosyl-1,2 distearoylglycerol → 24 CMP + 24 H+ + Stearoyllipoteichoic acid (n=24), linked, unsubstituted  (cytosol)

182. stearoyl-lipoteichoic acid synthesis (n=24), linked, glucose substituted (rxn10300_c0), EC 2.4.1.52
   Stearoyllipoteichoic acid (n=24), linked, unsubstituted + 24 UDP-glucose ⇌ Stearoyllipoteichoic acid (n=24), linked, glucose substituted + 24 UDP  (cytosol)
   Genes: WP_055221727.1

183. stearoyl-lipoteichoic acid synthesis (n=24), linked, N-acetylglucosamine substituted (rxn10309_c0), EC 2.7.8.-
   24 UDP-N-acetylglucosamine + Stearoyllipoteichoic acid (n=24), linked, unsubstituted → 24 UDP + Stearoyllipoteichoic acid (n=24), linked, N-acetyl-D-glucosamine  (cytosol)

184. polyphosphate kinase (rxn09176_c0), EC 2.7.4.1
   ATP + Phosphate ⇌ ADP + PPi  (cytosol)
   Genes: PGS38_RS10425 [WP_022462391.1] or WP_055219575.1

185. dTDP-6-deoxy-L-mannose:NADP+ 4-oxidoreductase (rxn03269_c0), EC 1.1.1.133
   GDP-L-rhamnose + NADP ⇌ GDP-4-oxo-L-rhamnose + NADPH + H+  (cytosol)
   Genes: rfbD [WP_022461851.1] or WP_022462384.1

186. CDP-diacylglycerol synthetase (n-C16:1) (rxn08310_c0), EC 2.7.7.41
   1,2-dihexadec-9-enoyl-sn-glycerol 3-phosphate + CTP → PPi + H+ + CDP-1,2-dihexadec-9-enoylglycerol  (cytosol)
   Genes: PGS38_RS00820 [WP_022461500.1]

187. anteisopentadecanoyl-phosphatidate cytidylyltransferase (rxn10224_c0), EC 2.7.7.41
   1,2-dianteisopentadecanoyl-sn-glycerol 3-phosphate + CTP → PPi + H+ + CDP-1,2-dianteisopentadecanoylglycerol  (cytosol)
   Genes: PGS38_RS00820 [WP_022461500.1]

188. N-Acetyl-D-glucosamine(anhydrous)N-Acetylmuramyl-tripeptide amidase (rxn08073_c0)
   N-Acetyl-D-glucosamine(anhydrous)N-Acetylmuramyl-tripeptide + H2O ⇌ L-alanine-D-glutamate-meso-2,6-diaminoheptanedioate + N-Acetyl-D-glucosamine(anhydrous)N-Acetylmuramic acid  (cytosol)
   Genes: WP_055220987.1 or WP_172704646.1 or WP_055221416.1 or WP_055219951.1 or WP_055218836.1

189. anhydrous-N-Acetylmuramyl-tripeptide amidase (rxn08123_c0)
   1,6-anhydrous-N-Acetylmuramyl-tripeptide + H2O ⇌ 1,6-anhydrous-N-Acetylmuramate + L-alanine-D-glutamate-meso-2,6-diaminoheptanedioate  (cytosol)
   Genes: WP_055220987.1 or WP_172704646.1 or WP_055221416.1 or WP_055219951.1 or WP_055218836.1

190. anhydrous-N-Acetylmuramyl-tetrapeptide amidase (rxn08124_c0)
   1,6-anhydrous-N-Acetylmuramyl-tetrapeptide + H2O ⇌ L-alanine-D-glutamate-meso-2,6-diaminoheptanedioate-D-alanine + 1,6-anhydrous-N-Acetylmuramate  (cytosol)
   Genes: WP_055220987.1 or WP_172704646.1 or WP_055221416.1 or WP_055219951.1 or WP_055218836.1

191. N-Acetyl-D-glucosamine(anhydrous)N-Acetylmuramyl-tetrapeptide amidase (rxn08076_c0)
   N-Acetyl-D-glucosamine(anhydrous)N-Acetylmuramyl-tetrapeptide + H2O ⇌ L-alanine-D-glutamate-meso-2,6-diaminoheptanedioate-D-alanine + N-Acetyl-D-glucosamine(anhydrous)N-Acetylmuramic acid  (cytosol)
   Genes: WP_055220987.1 or WP_172704646.1 or WP_055221416.1 or WP_055219951.1 or WP_055218836.1

192. Lysophospholipase L2 (2-acylglycerophosphoglycerol, n-C14:1) (rxn08847_c0), EC 3.1.1.5
   2-Acyl-sn-glycero-3-phosphoglycerol tetradec-7-enoyl + H2O → H+ + Glycerophosphoglycerol + tetradecenoate  (cytosol)
   Genes: WP_070100838.1 or WP_055217963.1

193. 1-Deoxy-D-xylulose kinase (rxn08380_c0), EC 2.7.1.-
   1-Deoxy-D-xylulose + ATP → ADP + H+ + 1-deoxy-D-xylulose5-phosphate  (cytosol)
   Genes: WP_055221412.1

194. Maltodextrin glucosidase (dextrin) (rxn09989_c0)
   Dextrin + 5 H2O → 6 D-Glucose  (cytosol)
   Genes: WP_055219820.1

195. 3-Phospho-D-glyceroyl phosphate phosphohydrolase (rxn01103_c0), EC 3.6.1.7
   H2O + 1,3-Bisphospho-D-glycerate → Phosphate + H+ + 3-Phosphoglycerate  (cytosol)
   Genes: PGS38_RS00250 [WP_055218278.1]

196. ATP:D-fructose 6-phosphotransferase (rxn00547_c0), EC 2.7.1.1, 2.7.1.4
   D-Fructose + ATP → ADP + H+ + D-fructose-6-phosphate  (cytosol)
   Genes: PGS38_RS11935 [WP_022461220.1]

197. D-mannose-6-phosphate aldose-ketose-isomerase (rxn00559_c0), EC 5.3.1.8
   D-mannose-6-phosphate ⇌ D-fructose-6-phosphate  (cytosol)
   Genes: WP_055220297.1

198. D-glucose-6-phosphate aldose-ketose-isomerase (rxn00558_c0), EC 5.3.1.9
   D-glucose-6-phosphate ⇌ D-fructose-6-phosphate  (cytosol)
   Genes: PGS38_RS02320 [WP_022462042.1]

199. isoheptadecanoyl-UDP-glucosyltransferase (monoglucosyl) (rxn10283_c0)
   1,2-Diisoheptadecanoyl-sn-glycerol + UDP-glucose ⇌ Monoglucosyl-1,2 diisoheptadecanoylglycerol + UDP  (cytosol)
   Genes: PGS38_RS08190 [WP_055220026.1]

200. isoheptadecanoyl-UDP-glucosyltransferase (diglucosyl) (rxn10274_c0)
   UDP-glucose + Monoglucosyl-1,2 diisoheptadecanoylglycerol ⇌ Diglucosyl-1,2 diisoheptadecanoylglycerol + UDP  (cytosol)
   Genes: PGS38_RS08190 [WP_055220026.1]

201. 13-methyl-3-hydroxy-tetra-decanoyl-ACP hydro-lyase (rxn05402_c0), EC 4.2.1.0
   13-methyl-3-hydroxy-tetra-decanoyl-ACP ⇌ 13-methyl-trans-tetra-dec-2-enoyl-ACP + H2O  (cytosol)
   Genes: fabZ [WP_022462591.1]

202. anteisoheptadecanoyl-phosphatidate cytidylyltransferase (rxn10221_c0), EC 2.7.7.41
   1,2-dianteisoheptadecanoyl-sn-glycerol 3-phosphate + CTP → PPi + H+ + CDP-1,2-dianteisoheptadecanoylglycerol  (cytosol)
   Genes: PGS38_RS00820 [WP_022461500.1]

203. 3-hydroxyacyl-[acyl-carrier-protein] dehydratase (n-C18:0) (rxn07979_c0), EC 4.2.1.61
   R-3-Hydroxyoctadecanoyl-acyl-carrierprotein- ⇌ trans-octadec-2-enoyl-[acyl-carrier protein] + H2O  (cytosol)
   Genes: fabZ [WP_022462591.1]

204. 3-Oxooctodecanoyl-ACP:malonyl-[acyl-carrier-protein] C-acyltransferase (decarboxylating) (rxn05460_c0), EC 2.3.1.0
   hexadecanoyl-acp + Malonyl-acyl-carrierprotein- → CO2 + ACP + 3-Oxooctodecanoyl-ACP  (cytosol)
   Genes: WP_055218560.1

205. 3-Hydroxyoctodecanoyl-ACP:NADP+ oxidoreductase (rxn05461_c0), EC 1.1.1.0
   3-Oxooctodecanoyl-ACP + NADPH + H+ ⇌ 3-Hydroxyoctodecanoyl-ACP + NADP  (cytosol)
   Genes: fabG [WP_022462594.1]

206. trans-Octodec-2-enoyl-ACP hydro-lyase (rxn05462_c0), EC 4.2.1.0
   3-Hydroxyoctodecanoyl-ACP ⇌ trans-Octodec-2-enoyl-ACP + H2O  (cytosol)
   Genes: fabZ [WP_022462591.1]

207. L-Lactate dehydrogenase (menaquinone) (rxn08793_c0), EC 1.1.2.3
   L-Lactate + Menaquinone 8 → Pyruvate + Menaquinol 8  (cytosol)
   Genes: PGS38_RS14430 [WP_055219369.1]

208. 9-methyl-3-hydroxy-decanoyl-ACP hydro-lyase (rxn05394_c0), EC 4.2.1.0
   9-methyl-3-hydroxy-decanoyl-ACP ⇌ 9-methyl-trans-dec-2-enoyl-ACP + H2O  (cytosol)
   Genes: fabZ [WP_022462591.1]

209. Lysophospholipase L2 (2-acylglycerophosphoethanolamine, n-C14:1) (rxn08840_c0), EC 3.1.1.5
   2-Acyl-sn-glycero-3-phosphoethanolamine tetradec-7-enoyl + H2O → H+ + Glycerophosphoethanolamine + tetradecenoate  (cytosol)
   Genes: WP_070100838.1 or WP_055217963.1

210. isotetradecanoyl-lipoteichoic acid synthesis (n=24), linked, glucose substituted (rxn10303_c0), EC 2.4.1.52
   Isotetradecanoyllipoteichoic acid (n=24), linked, unsubstituted + 24 UDP-glucose ⇌ Isotetradecanoyllipoteichoic acid (n=24), linked, glucose substituted + 24 UDP  (cytosol)
   Genes: WP_055221727.1

211. CDP-diacylglycerol synthetase (n-C16:0) (rxn08309_c0), EC 2.7.7.41
   1,2-dihexadecanoyl-sn-glycerol 3-phosphate + CTP → PPi + H+ + CDP-1,2-dihexadecanoylglycerol  (cytosol)
   Genes: PGS38_RS00820 [WP_022461500.1]

212. PPTT (rxn03892_c0), EC 2.5.1.-, 2.5.1.33
   Isopentenyldiphosphate + pendp → PPi + H+ + all-trans-Hexaprenyl diphosphate  (cytosol)
   Genes: WP_055217880.1

213. trans-hexaprenyltranstransferase (rxn03891_c0), EC 2.5.1.-, 2.5.1.30
   Isopentenyldiphosphate + all-trans-Hexaprenyl diphosphate → all-trans-Heptaprenyl diphosphate + PPi + H+  (cytosol)
   Genes: WP_055217880.1

214. rxn12008 (rxn12008_c0), EC 2.5.1.-
   Isopentenyldiphosphate + all-trans-Heptaprenyl diphosphate → Farnesylfarnesylgeraniol + PPi + H+  (cytosol)

215. Glycerone phosphate phosphohydrolase (alkaline optimum) (rxn00743_c0), EC 3.1.3.1, 3.1.3.2
   H2O + Glycerone-phosphate → Phosphate + Glycerone  (cytosol)
   Genes: WP_055220689.1

216. Lysophospholipase L1 (2-acylglycerophosphoethanolamine, n-C18:0) (periplasm) (rxn08808_c0), EC 3.1.1.5
   H2O + H+ + L-2-Lysophosphatidylethanolamine → Glycerophosphoethanolamine + ocdca  (cytosol)
   Genes: WP_070100838.1 or WP_055217963.1

217. isohexadecanoyl-UDP-glucosyltransferase (monoglucosyl) (rxn10288_c0)
   1,2-Diisohexadecanoyl-sn-glycerol + UDP-glucose ⇌ UDP + Monoglucosyl-1,2 diisohexadecanoylglycerol  (cytosol)
   Genes: PGS38_RS08190 [WP_055220026.1]

218. isohexadecanoyl-UDP-glucosyltransferase (diglucosyl) (rxn10279_c0)
   Monoglucosyl-1,2 diisohexadecanoylglycerol + UDP-glucose ⇌ Diglucosyl-1,2 diisohexadecanoylglycerol + UDP  (cytosol)
   Genes: PGS38_RS08190 [WP_055220026.1]

219. palmitoyl-UDP-glucosyltransferase (monoglucosyl) (rxn10280_c0)
   1,2-Diacyl-sn-glycerol dihexadecanoyl + UDP-glucose ⇌ UDP + Monoglucosyl-1,2 dipalmitoylglycerol  (cytosol)
   Genes: PGS38_RS08190 [WP_055220026.1]

220. palmitoyl-UDP-glucosyltransferase (diglucosyl) (rxn10271_c0)
   Monoglucosyl-1,2 dipalmitoylglycerol + UDP-glucose ⇌ Diglucosyl-1,2 dipalmitoylglycerol + UDP  (cytosol)
   Genes: PGS38_RS08190 [WP_055220026.1]

221. isohexadecanoyl-lipoteichoic acid synthesis (n=24), linked, glucose substituted (rxn10306_c0), EC 2.4.1.52
   Isohexadecanoyllipoteichoic acid (n=24), linked, unsubstituted + 24 UDP-glucose ⇌ Isohexadecanoyllipoteichoic acid (n=24), linked, glucose substituted + 24 UDP  (cytosol)
   Genes: WP_055221727.1

222. isopentadecanoyl-phosphatidate cytidylyltransferase (rxn10223_c0), EC 2.7.7.41
   1,2-diisopentadecanoyl-sn-glycerol 3-phosphate + CTP → PPi + H+ + CDP-1,2-diisopentadecanoylglycerol  (cytosol)
   Genes: PGS38_RS00820 [WP_022461500.1]

223. Lysophospholipase L2 (2-acylglycerophosphotidate, n-C14:1) (rxn08819_c0), EC 3.1.1.5
   2-tetradec-7-enoyl-sn-glycerol 3-phosphate + H2O → 2 H+ + Glycerol-3-phosphate + tetradecenoate  (cytosol)
   Genes: WP_070100838.1 or WP_055217963.1

224. murein D,D-endopeptidase (murein4px4px4p) (periplasm) (rxn08898_c0)
   three disacharide linked murein units (tetrapeptide crosslinked tetrapeptide (A2pm->D-ala) & tetrapeptide corsslinked tetrapeptide (A2pm->D-ala)) (middle of chain) + H2O ⇌ three disacharide linked murein units (tetrapeptide crosslinked tetrapeptide (A2pm->D-ala), one uncrosslinked tetrapaptide) (middle of chain)  (cytosol)
   Genes: WP_055217836.1 or WP_055219405.1 or WP_055219100.1 or WP_055218800.1 or WP_242856385.1 or WP_238032788.1 or WP_022461224.1

225. Undecaprenyl-diphospho-N-acetylmuramoyl-(N-acetylglucosamine)- (rxn03409_c0), EC 6.3.1.2
   ATP + NH3 + Undecaprenyl-diphospho-N-acetylmuramoyl--N-acetylglucosamine-L-ala-D-glu-meso-2-6-diaminopimeloyl-D-ala-D-ala → Undecaprenyl-diphospho-N-acetylmuramoyl-(N-acetylglucosamine)-L-alanyl-D-glutaminyl-meso-2,6-diaminopimeloyl-D-alanyl-D-alanine + ADP + Phosphate + H+  (cytosol)
   Genes: WP_055217750.1

226. isopentadecanoyl-UDP-glucosyltransferase (monoglucosyl) (rxn10286_c0)
   1,2-Diisopentadecanoyl-sn-glycerol + UDP-glucose ⇌ UDP + Monoglucosyl-1,2 diisopentadecanoylglycerol  (cytosol)
   Genes: PGS38_RS08190 [WP_055220026.1]

227. isopentadecanoyl-UDP-glucosyltransferase (diglucosyl) (rxn10277_c0)
   Monoglucosyl-1,2 diisopentadecanoylglycerol + UDP-glucose ⇌ Diglucosyl-1,2 diisopentadecanoylglycerol + UDP  (cytosol)
   Genes: PGS38_RS08190 [WP_055220026.1]

228. 3-hydroxyacyl-[acyl-carrier-protein] dehydratase (n-C14:1) (rxn07977_c0), EC 4.2.1.61
   (R)-3-hydroxy-cis-myristol-7-eoyl-[acyl-carrier protein] ⇌ trans-3-cis-7-myristoleoyl-[acyl-carrier protein] + H2O  (cytosol)
   Genes: fabZ [WP_022462591.1]

229. myristoyl-UDP-glucosyltransferase (monoglucosyl) (rxn10281_c0)
   1,2-Diacyl-sn-glycerol ditetradecanoyl + UDP-glucose ⇌ UDP + Monoglucosyl-1,2 dimyristoylglycerol  (cytosol)
   Genes: PGS38_RS08190 [WP_055220026.1]

230. myristoyl-UDP-glucosyltransferase (diglucosyl) (rxn10272_c0)
   Monoglucosyl-1,2 dimyristoylglycerol + UDP-glucose ⇌ Diglucosyl-1,2 dimyristoylglycerol + UDP  (cytosol)
   Genes: PGS38_RS08190 [WP_055220026.1]

231. hydrogen peroxide reductase (thioredoxin) (rxn09296_c0), EC 1.11.1.-
   H2O2 + trdrd → 2 H2O + trdox  (cytosol)
   Genes: bcp [WP_021737556.1] or WP_172704716.1

232. Cystathionine L-homocysteine-lyase (deaminating) (rxn00950_c0), EC 4.4.1.8
   H2O + Cystathionine → NH3 + Pyruvate + Homocysteine  (cytosol)
   Genes: WP_022462535.1

233. 4-amino-2-methyl-5-phosphomethylpyrimidine synthetase (rxn08131_c0)
   H2O + NAD + AIR ⇌ NADH + 2 Formate + 4 H+ + 4-Amino-5-phosphomethyl-2-methylpyrimidine  (cytosol)
   Genes: WP_055219826.1

234. Cobalt-precorrin-2 C(20)-methyltransferase (rxn04046_c0), EC 2.1.1.151
   S-Adenosyl-L-methionine + 2 H+ + Cobalt-precorrin 2 ⇌ S-Adenosyl-homocysteine + Cobalt-precorrin 3  (cytosol)
   Genes: WP_055218073.1

235. isoheptadecanoyl-phosphatidate cytidylyltransferase (rxn10220_c0), EC 2.7.7.41
   1,2-diisoheptadecanoyl-sn-glycerol 3-phosphate + CTP → PPi + H+ + CDP-1,2-diisoheptadecanoylglycerol  (cytosol)
   Genes: PGS38_RS00820 [WP_022461500.1]

236. polyphosphate kinase (rxn00104_c0), EC 2.7.4.1
   ATP + PPi + H+ ⇌ ADP + Triphosphate  (cytosol)
   Genes: PGS38_RS10425 [WP_022462391.1] or WP_055219575.1

237. adenylate kinase (Inorganic triphosphate) (rxn10052_c0)
   AMP + Triphosphate ⇌ ADP + PPi  (cytosol)
   Genes: WP_055220747.1

238. rxn42230_c0, EC 2.5.1.17
   Reduced-Flavoproteins + 2 Cbi(II) + 2 ATP ⇌ Oxidized-Flavoproteins + 3 H+ + 2 Triphosphate + 2 Adenosyl cobinamide  (cytosol)
   Genes: PGS38_RS11205 [WP_022462915.1]

239. acetyl-CoA:corrinoid protein O-acetyltransferase (rxn12080_c0), EC 2.3.1.169
   Corrinoid + Acetyl-CoA + 2 H+ ⇌ Methylcorrinoid + CoA + CO  (cytosol)
   Genes: WP_055218118.1

240. rxn04132 (rxn04132_c0)
   5-Hydroxyisourate + H2O → CO2 + H+ + (R)-Allantoin  (cytosol)

241. rxn04133 (rxn04133_c0)
   H2O + 5-Hydroxyisourate → Allantoin + CO2 + H+  (cytosol)

242. RXN-13329 (rxn23589_c0)
   NH3 + Glyoxalate → Iminoglycine + H2O  (cytosol)

243. O-Succinylbenzoyl-CoA 1,4-dihydroxy-2-naphthoate-lyase (rxn02898_c0), EC 4.1.3.36
   Succinylbenzoyl-CoA → CoA + 1-4-Dihydroxy-2-naphthoate  (cytosol)

244. TECA4S (rxn10197_c0)
   30 UDP-N-acetyl-D-galactosamine + H2O + 30 UDP-glucose → 30 UDP + 30 H+ + 30 UMP + tcam  (cytosol)

245. diacylglycerol kinase (n-C18:0) (rxn08299_c0), EC 2.7.1.107
   ATP + 1,2-Diacyl-sn-glycerol dioctadecanoyl → ADP + 1,2-dioctadecanoyl-sn-glycerol 3-phosphate  (cytosol)

246. CDP-diacylglycerol synthetase (n-C18:0) (rxn08311_c0), EC 2.7.7.41
   1,2-dioctadecanoyl-sn-glycerol 3-phosphate + CTP → CDP-1,2-dioctadecanoylglycerol + PPi + H+  (cytosol)
   Genes: PGS38_RS00820 [WP_022461500.1]

247. Adenosine 3',5'-bisphosphate 3'-phosphohydrolase (rxn00137_c0), EC 3.1.3.7
   H2O + Adenosine 3-5-bisphosphate → Phosphate + AMP  (cytosol)

248. CDP-glycerol:poly(glycerophosphate) glycerophosphotransferase (rxn10192_c0), EC 2.7.8.12
   45 CDPglycerol + N-Acetyl-beta-D-mannosaminyl-1,4-N-acetyl-D- glucosaminyldiphosphoundecaprenol → 45 CMP + 45 H+ + Prenol-45n teichoic acid  (cytosol)

249. Poly(glycerol-phosphate) alpha-glucosyltransferase (rxn10193_c0), EC 2.4.1.52
   Prenol-45n teichoic acid + 45 UDP-glucose ⇌ 45 UDP + Prenol-45n teichoic acid-glucose substituted  (cytosol)
   Genes: WP_055221727.1

250. CYSTATHIONASE-RXN (rxn19346_c0)
   H2O + (2R)-2-azaniumyl-4-{[(2R)-2-azaniumyl-2-carboxylatoethyl]sulfanyl}butanoate → L-Cysteine + L-Homoserine  (cytosol)

251. 4-amino-2-methyl-5-phosphomethylpyrimidine synthetase (rxn10095_c0)
   H2O + AIR → 2 Formate + 4 H+ + 4-Amino-5-phosphomethyl-2-methylpyrimidine  (cytosol)

252. RXN-7678 (rxn30917_c0)
   NADP + Chlorophyll b → NADPH + O2 + 7(1)-Hydroxychlorophyll a  (cytosol)

253. biotin-carboxyl-carrier-protein:carbon-dioxide ligase (ADP-forming) (rxn06672_c0), EC 6.3.4.14
   H2CO3 + Holo-[carboxylase] + ATP → Carboxybiotin-carboxyl-carrier protein + ADP + Phosphate + H+  (cytosol)
   Genes: WP_055218562.1 and PGS38_RS03830 [WP_055220867.1] and WP_055218564.1

254. Acetyl-CoA:carbon-dioxide ligase (ADP-forming) (rxn06673_c0), EC 6.4.1.2
   Acetyl-CoA + Carboxybiotin-carboxyl-carrier protein → Malonyl-CoA + Holo-[carboxylase]  (cytosol)
   Genes: WP_055218042.1 and (WP_055218042.1 or WP_082424464.1)

255. quinone reductase (rxn08976_c0), EC 1.6.5.2, 1.6.5.3
   2-Demethylmenaquinone 8 + NADH + H+ → 2-Demethylmenaquinol 8 + NAD  (cytosol)
   Genes: WP_055222121.1

256. fumarate reductase (rxn08528_c0), EC 1.3.99.1
   Fumarate + 2-Demethylmenaquinol 8 → Succinate + 2-Demethylmenaquinone 8  (cytosol)